Path2Models BMID000000141365: Tetracycline biosynthesis
Organism: Marinomonas posidonica (strain CECT 7376 / NCIMB 14433 / IVIA-Po-181)
1 reaction and 4 genes.
The model assigns no subsystems; reactions are grouped by the KEGG pathway of their KEGG reaction, so a group may be only a fragment of its pathway. Arrows are two-way because the pipeline did not curate directions.

1. Acetyl-CoA:carbon-dioxide ligase (ADP-forming), EC 6.4.1.2
   H(+) + malonyl-CoA(5-) + ADP + phosphate <=> acetyl-CoA(4-) + ATP + bicarbonate  (intracellular)
   Genes: Mar181_1079 or Mar181_1080 or Mar181_1606 or Mar181_2614